Cell Envelope Biosynthesis in Saccharomyces cerevisiae S288C
Subsystem of The Consensus Genome-Scale Metabolic Model of Yeast (kaistsystemsbiology/MEResource), a genome-scale metabolic model of Saccharomyces cerevisiae S288C. It holds 4 reactions and 7 genes.
The model file names no subsystems; reactions are grouped by the subsystem or pathway that their identifiers have in BiGG, VMH, KEGG or MetaCyc, so a group may be only a fragment of its pathway.

1. glutamine-fructose-6-phosphate transaminase, EC 2.6.1.16
   D-fructose 6-phosphate + L-glutamine -> alpha-D-glucosamine 6-phosphate + L-glutamate  (cytoplasm)
   Genes: YMR084W or GFA1 [YKL104C]
   Evidence: PMID 2656689

2. phosphoglucosamine mutase, EC 5.4.2.3
   alpha-D-glucosamine 1-phosphate <-> alpha-D-glucosamine 6-phosphate  (cytoplasm)
   Genes: PCM1 [YEL058W]
   Evidence: PMID 8174553

3. myo-inositol 1-phosphatase, EC 3.1.3.25
   1D-myo-inositol 1-phosphate + H2O -> myo-inositol + phosphate  (cytoplasm)
   Genes: INM2 [YDR287W] or INM1 [YHR046C]
   Evidence: PMID 10844654

4. UTP-glucose-1-phosphate uridylyltransferase, EC 2.7.7.9
   D-glucose 1-phosphate + H+ + UTP <-> diphosphate + UDP-D-glucose  (cytoplasm)
   Genes: YHL012W or UGP1 [YKL035W]
   Evidence: PMID 7588797